# Cardiolipin Biosynthesis CL(a-13:0/i-13:0/16:0/23:0) (SMP0433377)

Organism: Mus musculus
Category: Metabolite Pathway / Metabolic

## Description
Cardiolipin (CL) is an important component of the inner mitochondrial membrane where it constitutes about 20% of the total lipid composition. It is essential for the optimal function of numerous enzymes that are involved in mitochondrial energy metabolism (Wikipedia). Cardiolipin biosynthesis occurs mainly in the mitochondria, but there also exists an alternative synthesis route for CDP-diacylglycerol that takes place in the endoplasmic reticulum. This second route may supplement this pathway. All membrane-localized enzymes are coloured dark green in the image. First, dihydroxyacetone phosphate (or glycerone phosphate) from glycolysis is used by the cytosolic enzyme glycerol-3-phosphate dehydrogenase [NAD(+)] to synthesize sn-glycerol 3-phosphate. Second, the mitochondrial outer membrane enzyme glycerol-3-phosphate acyltransferase esterifies an acyl-group to the sn-1 position of sn-glycerol 3-phosphate to form 1-acyl-sn-glycerol 3-phosphate (lysophosphatidic acid or LPA). Third, the enzyme 1-acyl-sn-glycerol-3-phosphate acyltransferase converts LPA into phosphatidic acid (PA or 1,2-diacyl-sn-glycerol 3-phosphate) by esterifying an acyl-group to the sn-2 position of the glycerol backbone. PA is then transferred to the inner mitochondrial membrane to continue cardiolipin synthesis. Fourth, magnesium-dependent phosphatidate cytidylyltransferase catalyzes the conversion of PA into CDP-diacylglycerol. Fifth, CDP-diacylglycerol--glycerol-3-phosphate 3-phosphatidyltransferase synthesizes phosphatidylglycerophosphate (PGP). Sixth, phosphatidylglycerophosphatase and protein-tyrosine phosphatase dephosphorylates PGP to form phosphatidylglycerol (PG). Last, cardiolipin synthase catalyzes the synthesis of cardiolipin by transferring a phosphatidyl group from a second CDP-diacylglycerol to PG. It requires a divalent metal cation cofactor.

## References
PMID 3027100, PMID 3755721, PMID 3015943, PMID 1721057, PMID 16682971, PMID 16141072